Model specific in Yarrowia lipolytica
Subsystem of Genome-scale model of Yarrowia lipolytica W29 (yhong075-sketch/iyali26_gem), a genome-scale metabolic model of Yarrowia lipolytica. It holds 16 reactions.

1. lipid pseudoreaction (R1371)
   5.6e-05 14-demethyllanosterol + 0.000125 ergosta-5,7,22,24(28)-tetraen-3beta-ol + 1.5e-05 zymosterol + 9.6e-05 episterol + 0.000114 fecosterol + 3.2e-05 lanosterol + 0.0056 ergosterol + 0.000417 complex sphingolipid + 0.001583 1-phosphatidyl-1D-myo-inositol + 0.000812 ergosterol ester + 0.000206 fatty acid + 0.00039 phosphatidyl-L-serine + 0.00288 phosphatidylcholine + 0.000697 phosphatidylethanolamine + 0.000781 triglyceride → lipid  (cytoplasm) Closed in the default model.

2. yeast 5 biomass pseudoreaction (R1372)
   0.00180976 H2O + 8.179e-06 L-glutamate + 1.52593e-06 L-methionine + 1.55645e-06 AMP + 1.09562e-07 dAMP + 1.55645e-06 GMP + 1.52593e-06 CMP + 1.08952e-05 L-alanine + 8.179e-06 L-glutamine + 0.00180976 ATP + 2.04475e-06 UMP + 5.24921e-06 L-aspartate + 9.91857e-06 L-glycine + 7.14137e-07 trehalose + 4.15054e-06 L-arginine + 5.24921e-06 L-asparagine + 7.75174e-06 L-serine + 1.30925e-06 L-cysteine + 7.41604e-08 dCMP + 7.41604e-08 dGMP + 1.09562e-07 dTMP + 1.58392e-05 glycogen + 2.2889e-06 L-histidine + 5.24921e-06 L-isoleucine + 3.93691e-06 L-proline + 6.01218e-06 L-threonine + 8.54523e-07 L-tryptophan + 7.62967e-06 L-leucine + 7.29396e-06 L-lysine + 3.47913e-06 L-phenylalanine + 2.74668e-08 riboflavin + 6.10373e-07 sulphate + 2.94505e-06 L-tyrosine + 7.8433e-06 L-valine + 3.47913e-05 (1-3)-beta-D-glucan + 2.50558e-05 mannan + 3.05187e-05 lipid → 0.00179145 H+_p+1 + 0.00180976 phosphate + 0.00180976 ADP + 3.05187e-05 biomass  (cytoplasm)
   MetaNetX MNXR142693

3. yeast 6 biomass pseudoreaction (R1387)
   1.1348 (1-6)-beta-D-glucan [endosome] + 59.276 H2O [cytoplasm] + 0.046 AMP [cytoplasm] + 0.0036 dAMP [cytoplasm] + 0.046 GMP [cytoplasm] + 0.0447 CMP [cytoplasm] + 59.276 ATP [cytoplasm] + 0.0599 UMP [cytoplasm] + 0.4588 Ala-tRNA(Ala) [cytoplasm] + 0.0234 trehalose [cytoplasm] + 0.1607 Arg-tRNA(Arg) [cytoplasm] + 0.1017 Asn-tRNA(Asn) [cytoplasm] + 0.2975 Asp-tRNA(Asp) [cytoplasm] + 0.0066 Cys-tRNA(Cys) [cytoplasm] + 0.0024 dCMP [cytoplasm] + 0.0024 dGMP [cytoplasm] + 0.0036 dTMP [cytoplasm] + 0.5185 glycogen [cytoplasm] + 0.1054 Gln-tRNA(Gln) [cytoplasm] + 0.3018 Glu-tRNA(Glu) [cytoplasm] + 0.2904 Gly-tRNA(Gly) [cytoplasm] + 0.0663 His-tRNA(His) [cytoplasm] + 0.1927 Ile-tRNA(Ile) [cytoplasm] + 0.2964 Leu-tRNA(Leu) [cytoplasm] + 0.2862 Lys-tRNA(Lys) [cytoplasm] + 0.0507 Met-tRNA(Met) [cytoplasm] + 0.1339 Phe-tRNA(Phe) [cytoplasm] + 0.1647 Pro-tRNA(Pro) [cytoplasm] + 0.00099 riboflavin [cytoplasm] + 0.1854 Ser-tRNA(Ser) [cytoplasm] + 0.02 sulphate [cytoplasm] + 0.1914 Thr-tRNA(Thr) [cytoplasm] + 0.0284 Trp-tRNA(Trp) [cytoplasm] + 0.102 Tyr-tRNA(Tyr) [cytoplasm] + 0.2646 Val-tRNA(Val) [cytoplasm] + 1.1348 (1-3)-beta-D-glucan [cytoplasm] + 0.8079 mannan [cytoplasm] + lipid [cytoplasm] → 59.305 H+_p+1 [cytoplasm] + 58.7 phosphate [cytoplasm] + 59.276 ADP [cytoplasm] + 0.4588 tRNA(Ala) [cytoplasm] + 0.1607 tRNA(Arg) [cytoplasm] + 0.1017 tRNA(Asn) [cytoplasm] + 0.2975 tRNA(Asp) [cytoplasm] + 0.0066 tRNA(Cys) [cytoplasm] + 0.1054 tRNA(Gln) [cytoplasm] + 0.3018 tRNA(Glu) [cytoplasm] + 0.2904 tRNA(Gly) [cytoplasm] + 0.0663 tRNA(His) [cytoplasm] + 0.1927 tRNA(Ile) [cytoplasm] + 0.2964 tRNA(Leu) [cytoplasm] + 0.2862 tRNA(Lys) [cytoplasm] + 0.0507 tRNA(Met) [cytoplasm] + 0.1339 tRNA(Phe) [cytoplasm] + 0.1647 tRNA(Pro) [cytoplasm] + 0.1854 tRNA(Ser) [cytoplasm] + 0.1914 tRNA(Thr) [cytoplasm] + 0.0284 tRNA(Trp) [cytoplasm] + 0.102 tRNA(Tyr) [cytoplasm] + 0.2646 tRNA(Val) [cytoplasm] + biomass [cytoplasm] Closed in the default model.

4. Amino acid composition (xAMINOACID)
   0.316 L-glutamate + 0.148 L-methionine + 0.388 L-alanine + 0.316 L-glutamine + 0.259 L-aspartate + 0.283 L-glycine + 0.229 L-arginine + 0.259 L-asparagine + 0.269 L-serine + 0.047 L-cysteine + 0.148 L-histidine + 0.21 L-isoleucine + 0.225 L-proline + 0.292 L-threonine + 0.047 L-tryptophan + 0.421 L-leucine + 0.334 L-lysine + 0.229 L-phenylalanine + 0.148 L-tyrosine + 0.292 L-valine → protein  (cytoplasm)
   MetaNetX MNXR96301

5. xBIOMASS
   86.7881 H2O + 0.0757 AMP + 0.0383 dAMP + 0.093 GMP + 0.0578 CMP + 86.7881 ATP + 0.0623 UMP + 0.0032 trehalose + 0.4068 chitin + 0.0377 dCMP + 0.0377 dGMP + 0.0383 dTMP + 0.4415 (1-3)-beta-D-glucan + 0.1104 mannan + protein + lipids → 86.7881 H+_p+1 + 86.7881 phosphate + 86.7881 ADP + biomass  (cytoplasm)

6. Non-growth associated maintenance (NGAM) (xMAINTENANCE)
   ATP + H2O → phosphate + ADP  (cytoplasm)

7. Acyl-CoAs pool (xPOOL_AC_EM)
   0.472255 oleoyl-CoA + 0.002751 lauroyl-CoA + 0.001834 myristoyl-CoA + 0.17423 palmitoyl-CoA + 0.038514 stearoyl-CoA + 0.182483 linoleoyl-CoA + 0.078933 palmitoleoyl-CoA ⇌ 0.951 acyl-CoA  (endosomal membrane)

8. Acyl-CoAs pool (xPOOL_AC_LP)
   0.002751 lauroyl-CoA + 0.001834 myristoyl-CoA + 0.17423 palmitoyl-CoA + 0.038514 stearoyl-CoA + 0.472255 oleoyl-CoA + 0.182483 linoleoyl-CoA + 0.078933 palmitoleoyl-CoA ⇌ 0.951 acyl-CoA  (lipid particle)

9. Acyl-CoAs pool (xPOOL_AC_MM)
   0.472255 oleoyl-CoA + 0.002751 lauroyl-CoA + 0.001834 myristoyl-CoA + 0.17423 palmitoyl-CoA + 0.038514 stearoyl-CoA + 0.182483 linoleoyl-CoA + 0.078933 palmitoleoyl-CoA ⇌ 0.951 acyl-CoA  (mitochondrial membrane)

10. Fatty acids pool (xPOOL_FA_EM)
   0.003 laurate + 0.002 myristate + 0.19 palmitate + 0.042 stearate + 0.515 oleate + 0.199 linoleate ⇌ 0.951 fatty acid  (endosomal membrane)

11. Fatty acids pool (xPOOL_FA_EN)
   0.515 oleate + 0.19 palmitate + 0.042 stearate + 0.003 laurate + 0.002 myristate + 0.199 linoleate ⇌ 0.951 fatty acid  (endosome)

12. Fatty acids pool (xPOOL_FA_LP)
   0.003 laurate + 0.002 myristate + 0.19 palmitate + 0.042 stearate + 0.515 oleate + 0.199 linoleate ⇌ 0.951 fatty acid  (lipid particle)

13. Lipids pool (xLIPID)
   21.176 ergosterol [cytoplasm] + 0.1 ergosteryl palmitoleate [lipid particle] + 0.305 ergosteryl oleate [lipid particle] + 1.967 phosphatidyl-L-serine [endosomal membrane] + 12.51 triglyceride [lipid particle] + 3.152 fatty acid [lipid particle] + 3.6 1-phosphatidyl-1D-myo-inositol [endosomal membrane] + 0.842 cardiolipin [mitochondrial membrane] + 10.101 phosphatidylethanolamine [lipid particle] + 14.24 phosphatidylcholine [lipid particle] + 3.399 phosphatidate [lipid particle] → 1000 lipids [cytoplasm]

14. Fatty acids pool (xPOOL_FA_MI)
   0.003 laurate + 0.002 myristate + 0.19 palmitate + 0.042 stearate + 0.515 oleate + 0.199 linoleate ⇌ 0.951 fatty acid  (mitochondria)

15. Fatty acids pool (xPOOL_FA_MM)
   0.19 palmitate + 0.042 stearate + 0.003 laurate + 0.002 myristate + 0.515 oleate + 0.199 linoleate ⇌ 0.951 fatty acid  (mitochondrial membrane)

Boundary reactions, cytoplasm, leaves the system: biomass.